fatty acid beta-oxidation II (peroxisome) in Streptococcus salivarius
Subsystem of 1316413.3 (emmamglass/PATHGENN), a genome-scale metabolic model of Streptococcus salivarius. It holds 3 reactions and 1 gene.
The model file names no subsystems; reactions are grouped by the subsystem or pathway that their identifiers have in BiGG, VMH, KEGG or MetaCyc, so a group may be only a fragment of its pathway.
Identifiers like ppj:RK21_01261 are KEGG genes, often of other species, which seem to stand in for this genome's matching genes.

1. Acyl-Coa Oxidase (rxn35692_c), EC 1.3.3.6
   Myristoyl-CoA + O2 -> H2O2 + (2E)-Tetradecenoyl-CoA  (cytosol)
   Genes: ppj:RK21_01261

2. Acyl-Coa Oxidase (rxn35691_c), EC 1.3.3.6
   Palmitoyl-CoA + O2 -> H2O2 + (2E)-Hexadecenoyl-CoA  (cytosol)
   Genes: ppj:RK21_01261

3. Acyl-Coa Oxidase (rxn35693_c), EC 1.3.3.6
   Hexanoyl-CoA + O2 -> H2O2 + (2E)-Hexenoyl-CoA  (cytosol)
   Genes: ppj:RK21_01261